Fructose and mannose metabolism in Lactobacillus gasseri 224 1
Subsystem of AGORA2 Lactobacillus gasseri 224 1, a genome-scale metabolic model of Lactobacillus gasseri 224 1, version 2.01. It holds 8 reactions and 5 genes.
Reactions are grouped by the subsystem they have in other AGORA2 strains.

- D-Fructose 1-phosphate <-> Dihydroxyacetone phosphate + D-Glyceraldehyde in the cytoplasm. D-Fructose 1-Phosphate D-Glyceraldehyde-3-Phosphate-Lyase (EC 4.1.2.13), encoded by HMPREF9209_RS01850.
- ATP + D-Mannose -> ADP + proton + D-Mannose 6-phosphate in the cytoplasm. Hexokinase (D-Mannose:ATP) (EC 2.7.1.1, 2.7.1.7), no gene assigned.
- D-Mannose 6-phosphate <-> D-Fructose 6-phosphate in the cytoplasm. Mannose-6-Phosphate Isomerase (EC 5.3.1.8), encoded by HMPREF9209_RS04095.
- D-Fructose 6-phosphate + hydrogenphosphate -> Acetyl phosphate + D-Erythrose 4-phosphate + Water in the cytoplasm. D-Fructose-6-phosphate D-erythrose-4-phosphate-lyase (EC 4.1.2.22), encoded by HMPREF9209_RS01365.
- ATP + D-Fructose -> ADP + D-Fructose 6-phosphate + proton in the cytoplasm. Hexokinase (D-Fructose:ATP) (EC 2.7.1.1, 2.7.1.4), encoded by HMPREF9209_RS07445.
- GDP + proton + D-Mannose 1-phosphate -> GDP-alpha-D-mannose(2-) + hydrogenphosphate in the cytoplasm. Mannose-1-Phosphate Guanylyltransferase (GDP) (EC 2.7.7.22), no gene assigned.
- Water + mannotriose (beta-1,4) <-> D-Galactose + Melibiose in the cytoplasm. Alpha-galactosidase (EC 3.2.1.22), encoded by HMPREF9209_RS08675.
- D-Mannose 1-phosphate -> D-Mannose 6-phosphate in the cytoplasm. Phosphomannomutase, irreversible, no gene assigned.